De Novo Triacylglycerol Biosynthesis TG(10:0/i-14:0/i-15:0) (SMP0101556, PW102596)

Organism: Mus musculus
Category: Metabolic

Steps:
1. NADH + Dihydroxyacetone phosphate + Hydrogen Ion => NAD + Glycerol 3-phosphate; catalyst: Glycerol-3-phosphate dehydrogenase [NAD(+)], cytoplasmic (Gpd1)
2. Decanoyl-CoA + Glycerol 3-phosphate => Coenzyme A + LPA(10:0/0:0); catalyst: Glycerol-3-phosphate acyltransferase 1, mitochondrial (Gpam)
3. Transport: LPA(10:0/0:0) [Mitochondrial Outer Membrane] => LPA(10:0/0:0) [Endoplasmic Reticulum Membrane]
4. LPA(10:0/0:0) + Isotetradecanoyl-CoA => Coenzyme A + PA(10:0/i-14:0); catalyst: 1-acyl-sn-glycerol-3-phosphate acyltransferase beta (Agpat2)
5. Water + PA(10:0/i-14:0) => DG(10:0/i-14:0/0:0) + Phosphate; catalyst: Phosphatidate phosphatase LPIN1 (Lpin1)
6. DG(10:0/i-14:0/0:0) + Isopentadecanoyl-CoA => Coenzyme A + TG(10:0/i-14:0/i-15:0); catalyst: Diacylglycerol O-acyltransferase 1 (Dgat1)

Linked pathways:
Glycolysis via Dihydroxyacetone phosphate

Proteins:
Diacylglycerol O-acyltransferase 1 (Dgat1, Q9Z2A7); Glycerol-3-phosphate acyltransferase 1, mitochondrial (Gpam, Q61586); Phosphatidate phosphatase LPIN1 (Lpin1, Q91ZP3); 1-acyl-sn-glycerol-3-phosphate acyltransferase beta (Agpat2, Q8K3K7); Glycerol-3-phosphate dehydrogenase [NAD(+)], cytoplasmic (Gpd1, P13707)

Metabolites:
Coenzyme A; DG(10:0/i-14:0/0:0); Decanoyl-CoA; Dihydroxyacetone phosphate; Glycerol 3-phosphate; Hydrogen Ion; Isopentadecanoyl-CoA; Isotetradecanoyl-CoA; LPA(10:0/0:0); NAD; NADH; PA(10:0/i-14:0); Phosphate; TG(10:0/i-14:0/i-15:0); Water

Description:
A triglyceride (TG, triacylglycerol, TAG, or triacylglyceride) is an ester derived from glycerol and three fatty acids. Triglycerides are the main constituents of body fat in humans and other animals, as well as vegetable fat. They are also present in the blood to enable the bidirectional transference of adipose fat and blood glucose from the liver, and are a major component of human skin oils (Wikipedia). De novo biosynthesis of triglycerides is also known as the phosphatidic acid pathway, and it is mainly associated with the liver and adipose tissue. All membrane-localized enzymes are coloured dark green in the image. First, dihydroxyacetone phosphate (or glycerone phosphate) from glycolysis is used by the cytosolic enzyme glycerol-3-phosphate dehydrogenase [NAD(+)] to synthesize sn-glycerol 3-phosphate. Second, the mitochondrial outer membrane enzyme glycerol-3-phosphate acyltransferase esterifies an acyl-group to the sn-1 position of sn-glycerol 3-phosphate to form 1-acyl-sn-glycerol 3-phosphate (lysophosphatidic acid or LPA). The next three steps are localized to the endoplasmic reticulum membrane. The enzyme 1-acyl-sn-glycerol-3-phosphate acyltransferase converts LPA into phosphatidic acid (1,2-diacyl-sn-glycerol 3-phosphate) by esterifying an acyl-group to the sn-2 position of the glycerol backbone. Next, magnesium-dependent phosphatidate phosphatase catalyzes the conversion of phosphatidic acid into diacylglycerol. Last, the enzyme diacylglycerol O-acyltransferase synthesizes triacylglycerol from diacylglycerol and a fatty acyl-CoA.